Tryptophan metabolism - Halomonas sp. XH26
KEGG pathway haxh00380
Organism: Halomonas sp. XH26 (Prokaryotes > Bacteria > other Gammaproteobacteria > Halomonas)
Genes are placed on KEGG's reference pathway by orthology. The organism may not use every step.
Only part of this genome's gene assignments is listed here.
Class: Metabolism > Amino acid metabolism

## Reactions
- L-Tryptophan => L-Formylkynurenine. L-Tryptophan + Oxygen <=> L-Formylkynurenine (R00678, EC 1.13.11.11). Catalysed by tryptophan 2,3-dioxygenase: kynA (J4377_18240).
- 3-Hydroxy-L-kynurenine => 3-Hydroxyanthranilate. 3-Hydroxy-L-kynurenine + H2O <=> 3-Hydroxyanthranilate + L-Alanine (R02668, EC 3.7.1.3). Catalysed by kynureninase: kynU (J4377_02255).
- 2-Aminomuconate semialdehyde => 2-Aminomuconate. 2-Aminomuconate semialdehyde + NAD+ + H2O <=> 2-Aminomuconate + H+ + NADH (R03889, EC 1.2.1.32). Catalysed by aminomuconate-semialdehyde/2-hydroxymuconate-6-semialdehyde dehydrogenase: J4377_02185.
- 3-Hydroxyanthranilate => Cinnavalininate. 2 3-Hydroxyanthranilate + 4 Oxygen <=> Cinnavalininate + 2 Superoxide + 2 Hydrogen peroxide + 2 H+ (R02670, EC 1.11.1.21). Catalysed by catalase-peroxidase: katG (J4377_16455).
- (Indol-3-yl)acetamide => Indole-3-acetate. (Indol-3-yl)acetamide + H2O <=> Indole-3-acetate + Ammonia (R03096, EC 3.5.1.4). Catalysed by amidase: J4377_11370.
- L-Formylkynurenine => Formylanthranilate. L-Formylkynurenine + H2O <=> Formylanthranilate + L-Alanine (R03936, EC 3.7.1.3). Catalysed by kynureninase: kynU.
- L-Kynurenine => Anthranilate. L-Kynurenine + H2O <=> Anthranilate + L-Alanine (R00987, EC 3.7.1.3). Catalysed by kynureninase: kynU.
- 2-Oxoadipate => Glutaryl-CoA. 2-Oxoadipate + CoA + NAD+ <=> Glutaryl-CoA + CO2 + NADH + H+ (R01933, EC 1.2.1.-). Catalysed by 2-oxoglutarate dehydrogenase E2 component (dihydrolipoamide succinyltransferase): odhB (J4377_05090).
- Crotonoyl-CoA => (S)-3-Hydroxybutanoyl-CoA. (S)-3-Hydroxybutanoyl-CoA <=> Crotonoyl-CoA + H2O (R03026, EC 4.2.1.17). Catalysed by 3-hydroxyacyl-CoA dehydrogenase / enoyl-CoA hydratase / 3-hydroxybutyryl-CoA epimerase / enoyl-CoA isomerase: fadB (J4377_06365).
- (S)-3-Hydroxybutanoyl-CoA => Acetoacetyl-CoA. (S)-3-Hydroxybutanoyl-CoA + NAD+ <=> Acetoacetyl-CoA + NADH + H+ (R01975, EC 1.1.1.35). Catalysed by 3-hydroxyacyl-CoA dehydrogenase / enoyl-CoA hydratase / 3-hydroxybutyryl-CoA epimerase / enoyl-CoA isomerase: fadB.
